One subsystem of Phycisphaera-mikurensis (paromita98/RECONSTRUCTION-OF-GENOME-SCALE-METABOLIC-MODEL), a genome-scale metabolic model of Phycisphaera mikurensis: 7 reactions and 1 gene.

reaction | equation | compartment | EC | gene rule | PMID
L-Cysteine hydrogen-sulfide-lyase (deaminating; pyruvate-forming) | H2O + L-Cysteine -> Pyruvate + H+ + NH3 + H2S | cytosol | 4.4.1.1, 4.2.1.15 | NC_017080_1_2502710_2501427 | -
L-Cystine L-Cysteine-lyase (deaminating) | H2O + L-Cystine <-> Pyruvate + NH3 + Thiocysteine | cytosol | 4.4.1.1, 4.2.1.15 | NC_017080_1_2502710_2501427 | -
Cystathionine L-homocysteine-lyase (deaminating) | H2O + Cystathionine -> Pyruvate + NH3 + Homocysteine | cytosol | 4.4.1.13, 4.4.1.6, 4.4.1.8 | - | -
Selenocystathionine L-homocysteine-lyase (deaminating) | H2O + Selenocystathionine -> Pyruvate + NH3 + Selenohomocysteine | cytosol | 4.4.1.13, 4.4.1.6, 4.4.1.8 | - | -
S-Alkyl-L-cysteine alkylthiol-lyase (deaminating) | H+ + H2O + S-Alkyl-L-cysteine -> Pyruvate + NH3 + Alkyl thiol | cytosol | 4.4.1.13, 4.4.1.6, 4.4.1.8 | - | -
RS-CH2-CH(NH3+)COO- thiol-lyase (deaminating) | H+ + H2O + S-Aryl-L-cysteine -> Pyruvate + NH3 + RSH | cytosol | 4.4.1.13, 4.4.1.6, 4.4.1.8 | - | -
L-cystathionine L-homocysteine-lyase (deaminating; pyruvate-forming) | H2O + (2R)-2-azaniumyl-4-{[(2R)-2-azaniumyl-2-carboxylatoethyl]sulfanyl}butanoate -> Pyruvate + NH3 + Homocysteine | cytosol | 4.4.1.13, 4.4.1.6, 4.4.1.8 | - | -

Subsystem: glucosinolate biosynthesis from tryptophan